Sulfur relay system - Agrobacterium tumefaciens Ach5
KEGG pathway atf04122
Organism: Agrobacterium tumefaciens Ach5 (Prokaryotes > Bacteria > Alphaproteobacteria > Agrobacterium)
Derived from the reference map by orthology, which does not show that the pathway is active here.
Class: Genetic Information Processing > Folding, sorting and degradation

Interactions and regulation (reference wiring, genes placed by orthology)
Key: -> activation, -| inhibition, => induced expression, =| repressed expression, --- binding, -+- dissociation, ..> indirect effect, -/- lost interaction, ... state change.
nifS -> Ach5_11180 [TST]
nifS -> sirA
moaD --- moeB
moaD -> moaE
nifS -> moeB

Genes
nifS (Ach5_17470): cysteine desulfurase [K04487; EC 2.8.1.7]
Ach5_11180: thiosulfate sulfurtransferase [K01011; EC 2.8.1.1, 2.8.1.2]
sirA (Ach5_34800): response regulator SirA [K04085; EC 2.8.1.-]
mnmA (Ach5_34920): tRNA-specific 2-thiouridylase MnmA [K00566; EC 2.8.1.13]
moaE (Ach5_10390): molybdopterin synthase catalytic subunit [K03635; EC 2.8.1.12]
moaA (Ach5_16240): molybdenum cofactor biosynthesis protein A [K03639; EC 4.1.99.22]
moaD (Ach5_10400): molybdopterin synthase sulfur carrier subunit [K03636]
moeB (Ach5_00650): molybdopterin biosynthesis protein [K21029; EC 2.7.7.80]
moaC (Ach5_16180): molybdenum cofactor biosynthesis protein C [K03637; EC 4.6.1.17]
moaB (Ach5_05490): molybdenum cofactor biosynthesis protein B [K03638; EC 2.7.7.75]
thiS (Ach5_24530): thiamine biosynthesis protein ThiS [K03154]
